# Cardiolipin Biosynthesis CL(16:1(9Z)/22:5(4Z,7Z,10Z,13Z,16Z)/20:2(11Z,14Z)/16:0) (SMP0211434)

Organism: Homo sapiens
Category: Metabolite Pathway / Metabolic

## Summary
Cardiolipin (CL) is an important component of the inner mitochondrial membrane where it constitutes about 20% of the total lipid composition. It is essential for the optimal function of numerous enzymes that are involved in mitochondrial energy metabolism (Wikipedia). Cardiolipin biosynthesis occurs mainly in the mitochondria, but there also exists an alternative synthesis route for CDP-diacylglycerol that takes place in the endoplasmic reticulum. This second route may supplement this pathway. All membrane-localized enzymes are coloured dark green in the image. First, dihydroxyacetone phosphate (or glycerone phosphate) from glycolysis is used by the cytosolic enzyme glycerol-3-phosphate dehydrogenase [NAD(+)] to synthesize sn-glycerol 3-phosphate. Second, the mitochondrial outer membrane enzyme glycerol-3-phosphate acyltransferase esterifies an acyl-group to the sn-1 position of sn-glycerol 3-phosphate to form 1-acyl-sn-glycerol 3-phosphate (lysophosphatidic acid or LPA). Third, the enzyme 1-acyl-sn-glycerol-3-phosphate acyltransferase converts LPA into phosphatidic acid (PA or 1,2-diacyl-sn-glycerol 3-phosphate) by esterifying an acyl-group to the sn-2 position of the glycerol backbone. PA is then transferred to the inner mitochondrial membrane to continue cardiolipin synthesis. Fourth, magnesium-dependent phosphatidate cytidylyltransferase catalyzes the conversion of PA into CDP-diacylglycerol. Fifth, CDP-diacylglycerol--glycerol-3-phosphate 3-phosphatidyltransferase synthesizes phosphatidylglycerophosphate (PGP). Sixth, phosphatidylglycerophosphatase and protein-tyrosine phosphatase dephosphorylates PGP to form phosphatidylglycerol (PG). Last, cardiolipin synthase catalyzes the synthesis of cardiolipin by transferring a phosphatidyl group from a second CDP-diacylglycerol to PG. It requires a divalent metal cation cofactor.

## Reactions among these elements
1. Dihydroxyacetone phosphate + NADH => Glycerol 3-phosphate + NAD; catalysed by Glycerol-3-phosphate dehydrogenase [NAD(+)], cytoplasmic (GPD1)
2. LysoPA(16:1(9Z)/0:0) + Osbondoyl-CoA => PA(16:1(9Z)/22:5(4Z,7Z,10Z,13Z,16Z)) + Coenzyme A; catalysed by 1-Acyl-sn-glycerol-3-phosphate acyltransferase epsilon (AGPAT5)
3. Cytidine triphosphate + PA(16:1(9Z)/22:5(4Z,7Z,10Z,13Z,16Z)) => Pyrophosphate + CDP-DG(16:1(9Z)/22:5(4Z,7Z,10Z,13Z,16Z)); catalysed by Phosphatidate cytidylyltransferase 2 (CDS2)
4. CDP-DG(16:1(9Z)/22:5(4Z,7Z,10Z,13Z,16Z)) + Glycerol 3-phosphate => PGP(16:1(9Z)/22:5(4Z,7Z,10Z,13Z,16Z)) + Cytidine monophosphate; catalysed by CDP-diacylglycerol--glycerol-3-phosphate 3-phosphatidyltransferase, mitochondrial (PGS1)

## Proteins
Glycerol-3-phosphate dehydrogenase [NAD(+)], cytoplasmic (GPD1, P21695); 1-Acyl-sn-glycerol-3-phosphate acyltransferase epsilon (AGPAT5, Q9NUQ2); Phosphatidate cytidylyltransferase 2 (CDS2, O95674); CDP-diacylglycerol--glycerol-3-phosphate 3-phosphatidyltransferase, mitochondrial (PGS1, Q32NB8); Phosphatidylglycerophosphatase and protein-tyrosine phosphatase 1 (PTPMT1, Q8WUK0); Cardiolipin synthase (CRLS1, Q9UJA2); Glycerol-3-phosphate acyltransferase

## Genes in the diagram
GPAM

## Metabolites
CDP-DG(16:1(9Z)/22:5(4Z,7Z,10Z,13Z,16Z)); Coenzyme A; Cytidine monophosphate; Cytidine triphosphate; Dihydroxyacetone phosphate; Glycerol 3-phosphate; Hydrogen Ion; LysoPA(16:1(9Z)/0:0); NAD; NADH; Osbondoyl-CoA; PA(16:1(9Z)/22:5(4Z,7Z,10Z,13Z,16Z)); PG(16:0/16:0); PGP(16:1(9Z)/22:5(4Z,7Z,10Z,13Z,16Z)); Phosphate; Pyrophosphate; Water

## References
PMID 16678169, PMID 21173190, PMID 22409430, PMID 18238778, PMID 16460752, PMID 24549054, PMID 7772607, PMID 14702039, PMID 17974005